One subsystem of AGORA2 Serratia sp FGI94, a genome-scale metabolic model of Serratia sp FGI94, version 2.01: 14 reactions and 16 genes.

reaction | equation | compartment | EC | gene rule | PMID
N-Acetylneuraminate lyase | N-acetylneuraminate → N-acetyl-D-mannosamine + Pyruvate | cytosol | 4.1.3.3 | Serratia_sp_FGI94__.RAST.CDS.4105 | -
N-Acetyl-D-Mannosamine Kinase | N-acetyl-D-mannosamine + ATP → N-acetyl-D-mannosamine 6-phosphate(2-) + ADP + H+ | cytosol | 2.7.1.60 | Serratia_sp_FGI94__.RAST.CDS.4103 | -
N-acetylmannosamine 6-phosphate epimerase | N-acetyl-D-mannosamine 6-phosphate(2-) ⇌ N-acetyl-D-glucosamine 6-phosphate(2-) | cytosol | 5.1.3.9 | Serratia_sp_FGI94__.RAST.CDS.1557 | -
N-Acetylglucosamine-6-Phosphate Deacetylase | N-acetyl-D-glucosamine 6-phosphate(2-) + H2O → Acetate + D-Glucosamine 6-phosphate | cytosol | 3.5.1.25 | Serratia_sp_FGI94__.RAST.CDS.1120 | -
Glucosamine-6-Phosphate Deaminase | D-Glucosamine 6-phosphate + H2O → D-Fructose 6-phosphate + Ammonium | cytosol | 3.5.99.6 | Serratia_sp_FGI94__.RAST.CDS.1121 | -
Glutamine-Fructose-6-Phosphate Transaminase | D-Fructose 6-phosphate + L-glutamine → D-Glucosamine 6-phosphate + L-glutamate | cytosol | 2.6.1.16 | Serratia_sp_FGI94__.RAST.CDS.4605 | -
UDP-N-acetyl-D-glucosamine 2-epimerase (Hydrolysis) | H2O + UDP-N-acetyl-alpha-D-glucosamine(2-) ⇌ N-acetyl-D-mannosamine + H+ + UDP | cytosol | 3.2.1.183, 5.1.3.14, 5.1.3.7 | Serratia_sp_FGI94__.RAST.CDS.130 | -
Hexosaminidase | N,N-diacetylchitobiose + H2O ⇌ 2 N-acetyl-D-glucosamine | cytosol | 3.2.1.52 | Serratia_sp_FGI94__.RAST.CDS.1126 or Serratia_sp_FGI94__.RAST.CDS.433 | -
UDP-N-Acetylglucosamine Diphosphorylase | N-Acetyl-D-glucosamine 1-phosphate + H+ + UTP → Diphosphate + UDP-N-acetyl-alpha-D-glucosamine(2-) | cytosol | 2.7.7.23 | Serratia_sp_FGI94__.RAST.CDS.4604 and Serratia_sp_FGI94__.RAST.CDS.4604 | -
UDP-N-acetylglucosamine 2-epimerase | UDP-N-acetyl-alpha-D-glucosamine(2-) ⇌ UDP-N-acetyl-D-mannosamine | cytosol | 5.1.3.14 | Serratia_sp_FGI94__.RAST.CDS.130 | -
UDP-N-acetyl-D-mannosamine oxidoreductase | H2O + 2 NAD+ + UDP-N-acetyl-D-mannosamine → 3 H+ + 2 NADH + UDP-N-acetyl-D-mannosaminouronate | cytosol | 1.1.1.336 | Serratia_sp_FGI94__.RAST.CDS.131 | -
UDP-N-Acetylglucosamine 4-Epimerase | UDP-N-acetyl-alpha-D-glucosamine(2-) ⇌ UDP-N-acetyl-D-galactosamine(2-) | cytosol | 5.1.3.7 | Serratia_sp_FGI94__.RAST.CDS.88 or Serratia_sp_FGI94__.RAST.CDS.1484 or Serratia_sp_FGI94__.RAST.CDS.2678 | -
UDP-N-acetylglucosamine acyltransferase | (R)-3-Hydroxytetradecanoyl-[acyl-carrier protein] + UDP-N-acetyl-alpha-D-glucosamine(2-) ⇌ acyl carrier protein + UDP-3-O-(3-hydroxytetradecanoyl)-N-acetylglucosamine | cytosol | 2.3.1.129 | Serratia_sp_FGI94__.RAST.CDS.3529 | -
UDP-N-acetylglucosamine 1-carboxyvinyltransferase (EC 2.5.1.7) | Phosphoenolpyruvate + UDP-N-acetyl-alpha-D-glucosamine(2-) ⇌ phosphate + UDP-N-acetyl-3-O-(1-carboxyvinyl)-D-glucosamine | cytosol | 2.5.1.7 | Serratia_sp_FGI94__.RAST.CDS.4117 | -

Subsystem: Aminosugar metabolism